One subsystem of 1899017.0 (lanl/friendlyNets), a genome-scale metabolic model of Candidatus Melainabacteria bacterium MEL.A1: 3 reactions and 1 gene.
The model file names no subsystems; reactions are grouped by the subsystem or pathway that their identifiers have in BiGG, VMH, KEGG or MetaCyc, so a group may be only a fragment of its pathway.

1. L-Isoleucine:2-oxoglutarate aminotransferase, EC 2.6.1.42
   2-Oxoglutarate + L-Isoleucine <-> 3MOP + L-Glutamate  (cytosol)
   Genes: AOR39276.1

2. L-Valine:2-oxoglutarate aminotransferase, EC 2.6.1.42, 2.6.1.6
   L-Valine + 2-Oxoglutarate <-> L-Glutamate + 3-Methyl-2-oxobutanoate  (cytosol)
   Genes: AOR39276.1

3. L-Leucine:2-oxoglutarate aminotransferase, EC 2.6.1.42, 2.6.1.6, 2.6.1.67
   2-Oxoglutarate + L-Leucine <-> 4MOP + L-Glutamate  (cytosol)
   Genes: AOR39276.1

Subsystem: Valine, leucine and isoleucine degradation